# Cardiolipin Biosynthesis CL(10:0/13:0/13:0/i-24:0) (SMP0176988, PW178680)

Organism: Homo sapiens
Category: Metabolite Pathway / Metabolic

## Summary
Cardiolipin (CL) is an important component of the inner mitochondrial membrane where it constitutes about 20% of the total lipid composition. It is essential for the optimal function of numerous enzymes that are involved in mitochondrial energy metabolism (Wikipedia). Cardiolipin biosynthesis occurs mainly in the mitochondria, but there also exists an alternative synthesis route for CDP-diacylglycerol that takes place in the endoplasmic reticulum. This second route may supplement this pathway. All membrane-localized enzymes are coloured dark green in the image. First, dihydroxyacetone phosphate (or glycerone phosphate) from glycolysis is used by the cytosolic enzyme glycerol-3-phosphate dehydrogenase [NAD(+)] to synthesize sn-glycerol 3-phosphate. Second, the mitochondrial outer membrane enzyme glycerol-3-phosphate acyltransferase esterifies an acyl-group to the sn-1 position of sn-glycerol 3-phosphate to form 1-acyl-sn-glycerol 3-phosphate (lysophosphatidic acid or LPA). Third, the enzyme 1-acyl-sn-glycerol-3-phosphate acyltransferase converts LPA into phosphatidic acid (PA or 1,2-diacyl-sn-glycerol 3-phosphate) by esterifying an acyl-group to the sn-2 position of the glycerol backbone. PA is then transferred to the inner mitochondrial membrane to continue cardiolipin synthesis. Fourth, magnesium-dependent phosphatidate cytidylyltransferase catalyzes the conversion of PA into CDP-diacylglycerol. Fifth, CDP-diacylglycerol--glycerol-3-phosphate 3-phosphatidyltransferase synthesizes phosphatidylglycerophosphate (PGP). Sixth, phosphatidylglycerophosphatase and protein-tyrosine phosphatase dephosphorylates PGP to form phosphatidylglycerol (PG). Last, cardiolipin synthase catalyzes the synthesis of cardiolipin by transferring a phosphatidyl group from a second CDP-diacylglycerol to PG. It requires a divalent metal cation cofactor.

## Proteins
Glycerol-3-phosphate dehydrogenase [NAD(+)], cytoplasmic (GPD1, P21695); 1-Acyl-sn-glycerol-3-phosphate acyltransferase epsilon (AGPAT5, Q9NUQ2); Phosphatidate cytidylyltransferase 2 (CDS2, O95674); CDP-diacylglycerol--glycerol-3-phosphate 3-phosphatidyltransferase, mitochondrial (PGS1, Q32NB8); Phosphatidylglycerophosphatase and protein-tyrosine phosphatase 1 (PTPMT1, Q8WUK0); Cardiolipin synthase (CRLS1, Q9UJA2); Glycerol-3-phosphate acyltransferase

## Genes in the diagram
GPAM

## Metabolites
Coenzyme A; Cytidine monophosphate; Cytidine triphosphate; Decanoyl-CoA; Dihydroxyacetone phosphate; Glycerol 3-phosphate; Hydrogen Ion; LysoPA(10:0/0:0); NAD; NADH; PA(10:0/13:0); PG(16:0/16:0); Phosphate; Pyrophosphate; Tridecanoyl-CoA; Water

## Reactions among these elements
1. Dihydroxyacetone phosphate + NADH => Glycerol 3-phosphate + NAD; catalysed by Glycerol-3-phosphate dehydrogenase [NAD(+)], cytoplasmic (GPD1)
2. Decanoyl-CoA + Glycerol 3-phosphate => Coenzyme A + LysoPA(10:0/0:0); catalysed by Glycerol-3-phosphate acyltransferase (GPAM), glycerol-3-phosphate acyltransferase
3. LysoPA(10:0/0:0) + Tridecanoyl-CoA => Coenzyme A + PA(10:0/13:0); catalysed by 1-Acyl-sn-glycerol-3-phosphate acyltransferase epsilon

## References
PMID 16678169, PMID 21173190, PMID 22409430, PMID 18238778, PMID 16460752, PMID 24549054, PMID 7772607, PMID 14702039, PMID 17974005